Organism: Bos taurus
Category: Metabolic
Propagated by homology from PW034681

Description:
A triglyceride (TG, triacylglycerol, TAG, or triacylglyceride) is an ester derived from glycerol and three fatty acids. Triglycerides are the main constituents of body fat in humans and other animals, as well as vegetable fat. They are also present in the blood to enable the bidirectional transference of adipose fat and blood glucose from the liver, and are a major component of human skin oils (Wikipedia). De novo biosynthesis of triglycerides is also known as the phosphatidic acid pathway, and it is mainly associated with the liver and adipose tissue. All membrane-localized enzymes are coloured dark green in the image. First, dihydroxyacetone phosphate (or glycerone phosphate) from glycolysis is used by the cytosolic enzyme glycerol-3-phosphate dehydrogenase [NAD(+)] to synthesize sn-glycerol 3-phosphate. Second, the mitochondrial outer membrane enzyme glycerol-3-phosphate acyltransferase esterifies an acyl-group to the sn-1 position of sn-glycerol 3-phosphate to form 1-acyl-sn-glycerol 3-phosphate (lysophosphatidic acid or LPA). The next three steps are localized to the endoplasmic reticulum membrane. The enzyme 1-acyl-sn-glycerol-3-phosphate acyltransferase converts LPA into phosphatidic acid (1,2-diacyl-sn-glycerol 3-phosphate) by esterifying an acyl-group to the sn-2 position of the glycerol backbone. Next, magnesium-dependent phosphatidate phosphatase catalyzes the conversion of phosphatidic acid into diacylglycerol. Last, the enzyme diacylglycerol O-acyltransferase synthesizes triacylglycerol from diacylglycerol and a fatty acyl-CoA.

Proteins:
Glycerol-3-phosphate dehydrogenase [NAD(+)], cytoplasmic (GPD1, Q5EA88); Dihydroxyacetone phosphate acyltransferase (GNPAT, A4IF87); Lipin 1 (LPIN1, E1BPE8); Diacylglycerol O-acyltransferase 1 (DGAT1, Q8MK44); 1-acyl-sn-glycerol-3-phosphate acyltransferase alpha (AGPAT1, Q95JH2)

Metabolites:
Anteisotridecanoyl-CoA; Coenzyme A; DG(20:0/20:0/0:0); Dihydroxyacetone phosphate; Eicosanoyl-CoA; Glycerol 3-phosphate; Hydrogen Ion; LPA(20:0/0:0); NAD; NADH; PA(20:0/20:0); Phosphate; TG(20:0/20:0/a-13:0); Water

Steps:
1. NADH + Dihydroxyacetone phosphate + Hydrogen Ion => NAD + Glycerol 3-phosphate; catalyst: Glycerol-3-phosphate dehydrogenase [NAD(+)], cytoplasmic (GPD1)
2. Eicosanoyl-CoA + Glycerol 3-phosphate => Coenzyme A + LPA(20:0/0:0); catalyst: Dihydroxyacetone phosphate acyltransferase (GNPAT)
3. Transport: LPA(20:0/0:0) [Mitochondrial Outer Membrane] => LPA(20:0/0:0) [Endoplasmic Reticulum Membrane]
4. Eicosanoyl-CoA + LPA(20:0/0:0) => Coenzyme A + PA(20:0/20:0); catalyst: 1-acyl-sn-glycerol-3-phosphate acyltransferase alpha (AGPAT1)
5. Water + PA(20:0/20:0) => DG(20:0/20:0/0:0) + Phosphate; catalyst: Lipin 1 (LPIN1)
6. Anteisotridecanoyl-CoA + DG(20:0/20:0/0:0) => Coenzyme A + TG(20:0/20:0/a-13:0); catalyst: Diacylglycerol O-acyltransferase 1 (DGAT1)

Linked pathways:
Glycolysis via Dihydroxyacetone phosphate

References:
PMID 8944226

Pathway: De Novo Triacylglycerol Biosynthesis TG(20:0/20:0/a-13:0) (SMP0109214, PW110257)